Cardiolipin Biosynthesis CL(11:0/11:0/21:0/a-25:0) (SMP0257069)

Organism: Mus musculus
Category: Metabolite Pathway / Metabolic

Summary:
Cardiolipin (CL) is an important component of the inner mitochondrial membrane where it constitutes about 20% of the total lipid composition. It is essential for the optimal function of numerous enzymes that are involved in mitochondrial energy metabolism (Wikipedia). Cardiolipin biosynthesis occurs mainly in the mitochondria, but there also exists an alternative synthesis route for CDP-diacylglycerol that takes place in the endoplasmic reticulum. This second route may supplement this pathway. All membrane-localized enzymes are coloured dark green in the image. First, dihydroxyacetone phosphate (or glycerone phosphate) from glycolysis is used by the cytosolic enzyme glycerol-3-phosphate dehydrogenase [NAD(+)] to synthesize sn-glycerol 3-phosphate. Second, the mitochondrial outer membrane enzyme glycerol-3-phosphate acyltransferase esterifies an acyl-group to the sn-1 position of sn-glycerol 3-phosphate to form 1-acyl-sn-glycerol 3-phosphate (lysophosphatidic acid or LPA). Third, the enzyme 1-acyl-sn-glycerol-3-phosphate acyltransferase converts LPA into phosphatidic acid (PA or 1,2-diacyl-sn-glycerol 3-phosphate) by esterifying an acyl-group to the sn-2 position of the glycerol backbone. PA is then transferred to the inner mitochondrial membrane to continue cardiolipin synthesis. Fourth, magnesium-dependent phosphatidate cytidylyltransferase catalyzes the conversion of PA into CDP-diacylglycerol. Fifth, CDP-diacylglycerol--glycerol-3-phosphate 3-phosphatidyltransferase synthesizes phosphatidylglycerophosphate (PGP). Sixth, phosphatidylglycerophosphatase and protein-tyrosine phosphatase dephosphorylates PGP to form phosphatidylglycerol (PG). Last, cardiolipin synthase catalyzes the synthesis of cardiolipin by transferring a phosphatidyl group from a second CDP-diacylglycerol to PG. It requires a divalent metal cation cofactor.

References:
PMID 3027100, PMID 3755721, PMID 3015943, PMID 1721057, PMID 16682971, PMID 16141072